Pathway: Metabolic pathways - Dreissena polymorpha (zebra mussel) (part 2 of 11)
KEGG pathway dpol01100
Organism: Dreissena polymorpha (zebra mussel) (Eukaryotes > Animals > other Protostomes > Mollusks)
Derived from the reference map by orthology, which does not show that the pathway is active here.

## Citrate cycle (TCA cycle, Krebs cycle) (module M00009, complete in this genome)
8) Succinate <=> Fumarate. Quinone + Succinate <=> Hydroquinone + Fumarate (R02164, EC 1.3.5.1). Catalysed by succinate dehydrogenase (ubiquinone) flavoprotein subunit: 127864594; succinate dehydrogenase (ubiquinone) iron-sulfur subunit: 127881099; succinate dehydrogenase (ubiquinone) cytochrome b560 subunit: 127843854, 127855907, 127860490; succinate dehydrogenase (ubiquinone) membrane anchor subunit: 127840913.
9) Fumarate <=> (S)-Malate. (S)-Malate <=> Fumarate + H2O (R01082, EC 4.2.1.2). Catalysed by fumarate hydratase, class I: 127860566, 127863892; fumarate hydratase, class II: 127874944.
10) (S)-Malate <=> Oxaloacetate. (S)-Malate + NAD+ <=> Oxaloacetate + NADH + H+ (R00342, EC 1.1.1.37). Catalysed by malate dehydrogenase: 127873080, 127873081; malate dehydrogenase: 127856371.

## Pentose phosphate pathway (Pentose phosphate cycle) (module M00004, complete in this genome)
1) beta-D-Glucose 6-phosphate <=> D-Glucono-1,5-lactone 6-phosphate. beta-D-Glucose 6-phosphate + NADP+ <=> D-Glucono-1,5-lactone 6-phosphate + NADPH + H+ (R02736, EC 1.1.1.363, 1.1.1.49). Catalysed by glucose-6-phosphate 1-dehydrogenase: 127860982, 127861106; hexose-6-phosphate dehydrogenase: 127870484. Alternatively: beta-D-Glucose 6-phosphate + NAD+ <=> D-Glucono-1,5-lactone 6-phosphate + NADH + H+ (R10907, EC 1.1.1.363). Catalysed by glucose-6-phosphate 1-dehydrogenase: 127860982, 127861106.
2) D-Glucono-1,5-lactone 6-phosphate <=> 6-Phospho-D-gluconate. D-Glucono-1,5-lactone 6-phosphate + H2O <=> 6-Phospho-D-gluconate (R02035, EC 3.1.1.31). Catalysed by 6-phosphogluconolactonase: 127837922, 127838997; hexose-6-phosphate dehydrogenase: 127870484.
3) 6-Phospho-D-gluconate <=> D-Ribulose 5-phosphate. 6-Phospho-D-gluconate + NADP+ <=> D-Ribulose 5-phosphate + CO2 + NADPH + H+ (R01528, EC 1.1.1.44). Catalysed by 6-phosphogluconate dehydrogenase: 127881747. Alternatively: 6-Phospho-D-gluconate + NAD+ <=> D-Ribulose 5-phosphate + CO2 + NADH + H+ (R10221, EC 1.1.1.343). Catalysed by 6-phosphogluconate dehydrogenase: 127881747.
4) D-Ribulose 5-phosphate <=> D-Xylulose 5-phosphate (R01529, EC 5.1.3.1). Catalysed by ribulose-phosphate 3-epimerase: 127860751, 127860752.
5) From the product of step 3: D-Ribulose 5-phosphate <=> D-Ribose 5-phosphate. D-Ribose 5-phosphate <=> D-Ribulose 5-phosphate (R01056, EC 5.3.1.6). Catalysed by ribose 5-phosphate isomerase A: 127842121.
6) D-Ribose 5-phosphate + D-Xylulose 5-phosphate <=> Sedoheptulose 7-phosphate + D-Glyceraldehyde 3-phosphate. Sedoheptulose 7-phosphate + D-Glyceraldehyde 3-phosphate <=> D-Ribose 5-phosphate + D-Xylulose 5-phosphate (R01641, EC 2.2.1.1). Catalysed by transketolase: 127880587, 127882130.
7) Sedoheptulose 7-phosphate + D-Glyceraldehyde 3-phosphate <=> D-Erythrose 4-phosphate + D-Fructose 6-phosphate (R08575, EC 2.2.1.2). Catalysed by transaldolase: 127853441.
8) D-Erythrose 4-phosphate + D-Xylulose 5-phosphate <=> D-Fructose 6-phosphate + D-Glyceraldehyde 3-phosphate. D-Fructose 6-phosphate + D-Glyceraldehyde 3-phosphate <=> D-Erythrose 4-phosphate + D-Xylulose 5-phosphate (R01067, EC 2.2.1.1). Catalysed by transketolase: 127880587, 127882130.
9) D-Fructose 6-phosphate <=> alpha-D-Glucose 6-phosphate. alpha-D-Glucose 6-phosphate <=> D-Fructose 6-phosphate (R13199, EC 5.3.1.9). Catalysed by glucose-6-phosphate isomerase: 127845154.
10) alpha-D-Glucose 6-phosphate <=> beta-D-Glucose 6-phosphate (R02739, EC 5.1.3.15, 5.3.1.9). Catalysed by glucose-6-phosphate 1-epimerase: 127842638; glucose-6-phosphate isomerase: 127845154.

## Glycolysis (Embden-Meyerhof pathway), glucose => pyruvate (module M00001, complete in this genome)
1) alpha-D-Glucose <=> alpha-D-Glucose 6-phosphate. ATP + alpha-D-Glucose <=> ADP + alpha-D-Glucose 6-phosphate (R01786, EC 2.7.1.1). Catalysed by hexokinase: 127852834, 127852836, 127857141, 127857177. Alternatively: alpha-D-Glucose + ADP <=> alpha-D-Glucose 6-phosphate + AMP (R09085, EC 2.7.1.147). Catalysed by ADP-dependent glucokinase: 127874860, 127879245.
2) alpha-D-Glucose 6-phosphate <=> D-Fructose 6-phosphate. Reaction R13199 (127845154), as in step 9 of module M00004.
3) D-Fructose 6-phosphate <=> D-Fructose 1,6-bisphosphate. ATP + D-Fructose 6-phosphate <=> ADP + D-Fructose 1,6-bisphosphate (R00756, EC 2.7.1.11). Catalysed by 6-phosphofructokinase 1: 127864805.
4) D-Fructose 1,6-bisphosphate <=> Glycerone phosphate + D-Glyceraldehyde 3-phosphate (R01068, EC 4.1.2.13). Catalysed by fructose-bisphosphate aldolase, class I: 127852125, 127853364.
5) Glycerone phosphate <=> D-Glyceraldehyde 3-phosphate. D-Glyceraldehyde 3-phosphate <=> Glycerone phosphate (R01015, EC 5.3.1.1). Catalysed by triosephosphate isomerase (TIM): 127832059.
6) D-Glyceraldehyde 3-phosphate <=> 3-Phospho-D-glyceroyl phosphate. D-Glyceraldehyde 3-phosphate + Orthophosphate + NAD+ <=> 3-Phospho-D-glyceroyl phosphate + NADH + H+ (R01061, EC 1.2.1.12). Catalysed by glyceraldehyde 3-phosphate dehydrogenase (phosphorylating): 127832413.
7) 3-Phospho-D-glyceroyl phosphate <=> 3-Phospho-D-glycerate. ATP + 3-Phospho-D-glycerate <=> ADP + 3-Phospho-D-glyceroyl phosphate (R01512, EC 2.7.2.3). Catalysed by phosphoglycerate kinase: 127877964.
8) 3-Phospho-D-glycerate <=> 2-Phospho-D-glycerate. 2-Phospho-D-glycerate <=> 3-Phospho-D-glycerate (R01518, EC 5.4.2.11). Catalysed by 2,3-bisphosphoglycerate-dependent phosphoglycerate mutase: 127841172.
9) 2-Phospho-D-glycerate <=> Phosphoenolpyruvate. 2-Phospho-D-glycerate <=> Phosphoenolpyruvate + H2O (R00658, EC 4.2.1.11). Catalysed by enolase 1/2/3: 127843001; enolase 4: 127879808.
10) Phosphoenolpyruvate <=> Pyruvate. ATP + Pyruvate <=> ADP + Phosphoenolpyruvate (R00200, EC 2.7.1.40). Catalysed by pyruvate kinase: 127848826.

## De novo purine biosynthesis, PRPP + glutamine => IMP (module M00048, complete in this genome)
1) 5-Phospho-alpha-D-ribose 1-diphosphate + L-Glutamine <=> 5-Phosphoribosylamine. 5-Phosphoribosylamine + Diphosphate + L-Glutamate <=> L-Glutamine + 5-Phospho-alpha-D-ribose 1-diphosphate + H2O (R01072, EC 2.4.2.14). Catalysed by amidophosphoribosyltransferase: 127878001.
2) 5-Phosphoribosylamine <=> 5'-Phosphoribosylglycinamide. ATP + 5-Phosphoribosylamine + Glycine <=> ADP + Orthophosphate + 5'-Phosphoribosylglycinamide (R04144, EC 6.3.4.13). Catalysed by phosphoribosylamine--glycine ligase / phosphoribosylglycinamide formyltransferase / phosphoribosylformylglycinamidine cyclo-ligase: 127880970.
3) 5'-Phosphoribosylglycinamide <=> 5'-Phosphoribosyl-N-formylglycinamide. 10-Formyltetrahydrofolate + 5'-Phosphoribosylglycinamide <=> Tetrahydrofolate + 5'-Phosphoribosyl-N-formylglycinamide (R04325, EC 2.1.2.2). Catalysed by phosphoribosylamine--glycine ligase / phosphoribosylglycinamide formyltransferase / phosphoribosylformylglycinamidine cyclo-ligase: 127880970.
4) 5'-Phosphoribosyl-N-formylglycinamide <=> 2-(Formamido)-N1-(5'-phosphoribosyl)acetamidine. ATP + 5'-Phosphoribosyl-N-formylglycinamide + L-Glutamine + H2O <=> ADP + Orthophosphate + 2-(Formamido)-N1-(5'-phosphoribosyl)acetamidine + L-Glutamate (R04463, EC 6.3.5.3). Catalysed by phosphoribosylformylglycinamidine synthase: 127875983.
5) 2-(Formamido)-N1-(5'-phosphoribosyl)acetamidine <=> Aminoimidazole ribotide. ATP + 2-(Formamido)-N1-(5'-phosphoribosyl)acetamidine <=> ADP + Orthophosphate + Aminoimidazole ribotide (R04208, EC 6.3.3.1). Catalysed by phosphoribosylamine--glycine ligase / phosphoribosylglycinamide formyltransferase / phosphoribosylformylglycinamidine cyclo-ligase: 127880970.
6) Aminoimidazole ribotide <=> 5-Carboxyamino-1-(5-phospho-D-ribosyl)imidazole. Reaction R07404. No gene is listed for this step.
7) 5-Carboxyamino-1-(5-phospho-D-ribosyl)imidazole <=> 1-(5-Phospho-D-ribosyl)-5-amino-4-imidazolecarboxylate. Reaction R07405. No gene is listed for this step.
* Alternative to steps 6-7: Aminoimidazole ribotide <=> 1-(5-Phospho-D-ribosyl)-5-amino-4-imidazolecarboxylate. 1-(5-Phospho-D-ribosyl)-5-amino-4-imidazolecarboxylate <=> Aminoimidazole ribotide + CO2 (R04209, EC 4.1.1.21). Catalysed by phosphoribosylaminoimidazole carboxylase / phosphoribosylaminoimidazole-succinocarboxamide synthase: 127878162.
8) 1-(5-Phospho-D-ribosyl)-5-amino-4-imidazolecarboxylate <=> 1-(5'-Phosphoribosyl)-5-amino-4-(N-succinocarboxamide)-imidazole. ATP + 1-(5-Phospho-D-ribosyl)-5-amino-4-imidazolecarboxylate + L-Aspartate <=> ADP + Orthophosphate + 1-(5'-Phosphoribosyl)-5-amino-4-(N-succinocarboxamide)-imidazole (R04591, EC 6.3.2.6). Catalysed by phosphoribosylaminoimidazole carboxylase / phosphoribosylaminoimidazole-succinocarboxamide synthase: 127878162.
9) 1-(5'-Phosphoribosyl)-5-amino-4-(N-succinocarboxamide)-imidazole <=> 1-(5'-Phosphoribosyl)-5-amino-4-imidazolecarboxamide. 1-(5'-Phosphoribosyl)-5-amino-4-(N-succinocarboxamide)-imidazole <=> Fumarate + 1-(5'-Phosphoribosyl)-5-amino-4-imidazolecarboxamide (R04559, EC 4.3.2.2). Catalysed by adenylosuccinate lyase: 127866402.
10) 1-(5'-Phosphoribosyl)-5-amino-4-imidazolecarboxamide <=> 1-(5'-Phosphoribosyl)-5-formamido-4-imidazolecarboxamide. 10-Formyltetrahydrofolate + 1-(5'-Phosphoribosyl)-5-amino-4-imidazolecarboxamide <=> Tetrahydrofolate + 1-(5'-Phosphoribosyl)-5-formamido-4-imidazolecarboxamide (R04560, EC 2.1.2.3). Catalysed by phosphoribosylaminoimidazolecarboxamide formyltransferase / IMP cyclohydrolase: 127859380, 127860913.
11) 1-(5'-Phosphoribosyl)-5-formamido-4-imidazolecarboxamide <=> IMP. IMP + H2O <=> 1-(5'-Phosphoribosyl)-5-formamido-4-imidazolecarboxamide (R01127, EC 3.5.4.10). Catalysed by phosphoribosylaminoimidazolecarboxamide formyltransferase / IMP cyclohydrolase: 127859380, 127860913.

## Lysine degradation, lysine => saccharopine => acetoacetyl-CoA (module M00032, complete in this genome)
1) L-Lysine <=> N6-(L-1,3-Dicarboxypropyl)-L-lysine. N6-(L-1,3-Dicarboxypropyl)-L-lysine + NADP+ + H2O <=> L-Lysine + 2-Oxoglutarate + NADPH + H+ (R00716, EC 1.5.1.8). Catalysed by alpha-aminoadipic semialdehyde synthase: 127858137, 127867537.
2) N6-(L-1,3-Dicarboxypropyl)-L-lysine <=> L-2-Aminoadipate 6-semialdehyde. N6-(L-1,3-Dicarboxypropyl)-L-lysine + NAD+ + H2O <=> L-Glutamate + L-2-Aminoadipate 6-semialdehyde + NADH + H+ (R02313, EC 1.5.1.9). Catalysed by alpha-aminoadipic semialdehyde synthase: 127858137, 127867537.
3) L-2-Aminoadipate 6-semialdehyde <=> L-2-Aminoadipate. L-2-Aminoadipate 6-semialdehyde + NAD+ + H2O <=> L-2-Aminoadipate + NADH + H+ (R03102, EC 1.2.1.31). Catalysed by aldehyde dehydrogenase family 7 member A1: 127880145. Alternatively: L-2-Aminoadipate 6-semialdehyde + NADP+ + H2O <=> L-2-Aminoadipate + NADPH + H+ (R03103, EC 1.2.1.31). Catalysed by aldehyde dehydrogenase family 7 member A1: 127880145.
4) L-2-Aminoadipate <=> 2-Oxoadipate. L-2-Aminoadipate + 2-Oxoglutarate <=> 2-Oxoadipate + L-Glutamate (R01939, EC 2.6.1.39). Catalysed by kynurenine/2-aminoadipate aminotransferase: 127832387, 127861392.
5) 2-Oxoadipate + Enzyme N6-(lipoyl)lysine => [Dihydrolipoyllysine-residue succinyltransferase] S-glutaryldihydrolipoyllysine. 2-Oxoadipate + Enzyme N6-(lipoyl)lysine <=> [Dihydrolipoyllysine-residue succinyltransferase] S-glutaryldihydrolipoyllysine + CO2 (R01940, EC 1.2.4.-). Catalysed by 2-oxoadipate dehydrogenase E1 component: 127875318. Alternatively: 2-Oxoadipate + Thiamin diphosphate <=> 4-Carboxy-1-hydroxybutyryl-ThPP + CO2 (R13166, EC 1.2.4.-). Catalysed by 2-oxoadipate dehydrogenase E1 component: 127875318. Then: 4-Carboxy-1-hydroxybutyryl-ThPP + Enzyme N6-(lipoyl)lysine <=> [Dihydrolipoyllysine-residue succinyltransferase] S-glutaryldihydrolipoyllysine + Thiamin diphosphate (R13167, EC 1.2.4.-). Catalysed by 2-oxoadipate dehydrogenase E1 component: 127875318.
6) [Dihydrolipoyllysine-residue succinyltransferase] S-glutaryldihydrolipoyllysine => Glutaryl-CoA. Glutaryl-CoA + Enzyme N6-(dihydrolipoyl)lysine <=> CoA + [Dihydrolipoyllysine-residue succinyltransferase] S-glutaryldihydrolipoyllysine (R02571, EC 2.3.1.61). Catalysed by 2-oxoglutarate dehydrogenase E2 component (dihydrolipoamide succinyltransferase): 127871649, 127871711, 127872649.
* Alternative to steps 5-6: 2-Oxoadipate <=> Glutaryl-CoA. 2-Oxoadipate + CoA + NAD+ <=> Glutaryl-CoA + CO2 + NADH + H+ (R01933, EC 1.2.1.-). Catalysed by dihydrolipoyl dehydrogenase: 127881531; 2-oxoglutarate dehydrogenase E2 component (dihydrolipoamide succinyltransferase): 127871649, 127871711, 127872649; 2-oxoadipate dehydrogenase E1 component: 127875318.
7) New starting compound: Enzyme N6-(dihydrolipoyl)lysine <=> Enzyme N6-(lipoyl)lysine. Reaction R07618 (127881531), as in step 6 of module M00009.
8) From the product of step 6: Glutaryl-CoA <=> Crotonoyl-CoA. Glutaryl-CoA + Electron-transferring flavoprotein <=> Crotonoyl-CoA + Reduced electron-transferring flavoprotein + CO2 (R02488, EC 1.3.8.6). Catalysed by glutaryl-CoA dehydrogenase: 127843824.
9) Crotonoyl-CoA <=> (S)-3-Hydroxybutanoyl-CoA. Reaction R03026 (127863744, 127864102, 127839426, 127861852, 127862733), as in step 26 of module M00087.
10) (S)-3-Hydroxybutanoyl-CoA <=> Acetoacetyl-CoA. Reaction R01975 (127868785, 127839426), as in step 27 of module M00087.

## Methionine salvage pathway (module M00034, complete in this genome)
1) L-Methionine <=> S-Adenosyl-L-methionine. Orthophosphate + Diphosphate + S-Adenosyl-L-methionine <=> ATP + L-Methionine + H2O (R00177, EC 2.5.1.6). Catalysed by S-adenosylmethionine synthetase: 127865878, 127876600.
2) S-Adenosyl-L-methionine <=> S-Adenosylmethioninamine. S-Adenosyl-L-methionine + H+ <=> S-Adenosylmethioninamine + CO2 (R00178, EC 4.1.1.50). Catalysed by S-adenosylmethionine decarboxylase: 127852409, 127853789.
3) S-Adenosylmethioninamine <=> 5'-Methylthioadenosine. S-Adenosylmethioninamine + Putrescine <=> 5'-Methylthioadenosine + Spermidine (R01920, EC 2.5.1.16). Catalysed by spermidine synthase: 127838515, 127842112, 127842904.
4) 5'-Methylthioadenosine <=> 5-Methylthio-D-ribose. Reaction R01401. No gene is listed for this step.
5) 5-Methylthio-D-ribose <=> S-Methyl-5-thio-D-ribose 1-phosphate. ATP + 5-Methylthio-D-ribose <=> ADP + S-Methyl-5-thio-D-ribose 1-phosphate (R04143, EC 2.7.1.100). Catalysed by 5-methylthioribose kinase: 127866416, 127866418.
* Alternative to steps 4-5: 5'-Methylthioadenosine <=> S-Methyl-5-thio-D-ribose 1-phosphate. 5'-Methylthioadenosine + Orthophosphate <=> Adenine + S-Methyl-5-thio-D-ribose 1-phosphate (R01402, EC 2.4.2.28). Catalysed by 5'-methylthioadenosine phosphorylase: 127843829.
6) S-Methyl-5-thio-D-ribose 1-phosphate <=> S-Methyl-5-thio-D-ribulose 1-phosphate (R04420, EC 5.3.1.23). Catalysed by methylthioribose-1-phosphate isomerase: 127862281.
7) S-Methyl-5-thio-D-ribulose 1-phosphate <=> 2,3-Diketo-5-methylthiopentyl-1-phosphate. S-Methyl-5-thio-D-ribulose 1-phosphate <=> 2,3-Diketo-5-methylthiopentyl-1-phosphate + H2O (R07392, EC 4.2.1.109). Catalysed by methylthioribulose-1-phosphate dehydratase: 127872433.
8) 2,3-Diketo-5-methylthiopentyl-1-phosphate <=> 2-Hydroxy-3-keto-5-methylthiopentenyl-1-phosphate. Reaction R07393. No gene is listed for this step.
9) 2-Hydroxy-3-keto-5-methylthiopentenyl-1-phosphate <=> 1,2-Dihydroxy-5-(methylthio)pent-1-en-3-one. Reaction R07394. No gene is listed for this step.
* Alternative to steps 8-9: 2,3-Diketo-5-methylthiopentyl-1-phosphate <=> 1,2-Dihydroxy-5-(methylthio)pent-1-en-3-one. 2,3-Diketo-5-methylthiopentyl-1-phosphate + H2O <=> 1,2-Dihydroxy-5-(methylthio)pent-1-en-3-one + Orthophosphate (R07395, EC 3.1.3.77). Catalysed by enolase-phosphatase E1: 127873205.
10) 1,2-Dihydroxy-5-(methylthio)pent-1-en-3-one <=> 4-Methylthio-2-oxobutanoic acid. 1,2-Dihydroxy-5-(methylthio)pent-1-en-3-one + Oxygen <=> 4-Methylthio-2-oxobutanoic acid + Formate (R07364, EC 1.13.11.54). Catalysed by 1,2-dihydroxy-3-keto-5-methylthiopentene dioxygenase: 127859051.
11) 4-Methylthio-2-oxobutanoic acid <=> L-Methionine. 4-Methylthio-2-oxobutanoic acid + L-Glutamate <=> L-Methionine + 2-Oxoglutarate (R07396, EC 2.6.1.5). Catalysed by tyrosine aminotransferase: 127845122.

## Leucine degradation, leucine => acetoacetate + acetyl-CoA (module M00036, complete in this genome)
1) L-Leucine <=> 4-Methyl-2-oxopentanoate. L-Leucine + 2-Oxoglutarate <=> 4-Methyl-2-oxopentanoate + L-Glutamate (R01090, EC 2.6.1.42). Catalysed by branched-chain amino acid aminotransferase: 127869412, 127877573.
2) 4-Methyl-2-oxopentanoate + Enzyme N6-(lipoyl)lysine => [Dihydrolipoyllysine-residue (2-methylpropanoyl)transferase] S-(3-methylbutanoyl)dihydrolipoyllysine. 4-Methyl-2-oxopentanoate + Thiamin diphosphate <=> 3-Methyl-1-hydroxybutyl-ThPP + CO2 (R07601, EC 1.2.4.4). Catalysed by 2-oxoisovalerate dehydrogenase E1 component subunit alpha: 127874688; 2-oxoisovalerate dehydrogenase E1 component subunit beta: 127850325. Then: 3-Methyl-1-hydroxybutyl-ThPP + Enzyme N6-(lipoyl)lysine <=> [Dihydrolipoyllysine-residue (2-methylpropanoyl)transferase] S-(3-methylbutanoyl)dihydrolipoyllysine + Thiamin diphosphate (R07602, EC 1.2.4.4). Catalysed by 2-oxoisovalerate dehydrogenase E1 component subunit alpha: 127874688; 2-oxoisovalerate dehydrogenase E1 component subunit beta: 127850325.
3) [Dihydrolipoyllysine-residue (2-methylpropanoyl)transferase] S-(3-methylbutanoyl)dihydrolipoyllysine <=> 3-Methylbutanoyl-CoA + Enzyme N6-(dihydrolipoyl)lysine. 3-Methylbutanoyl-CoA + Enzyme N6-(dihydrolipoyl)lysine <=> CoA + [Dihydrolipoyllysine-residue (2-methylpropanoyl)transferase] S-(3-methylbutanoyl)dihydrolipoyllysine (R04097, EC 2.3.1.168). Catalysed by 2-oxoisovalerate dehydrogenase E2 component (dihydrolipoyl transacylase): 127874337.
4) Enzyme N6-(dihydrolipoyl)lysine <=> Enzyme N6-(lipoyl)lysine. Reaction R07618 (127881531), as in step 6 of module M00009.
5) From the product of step 3: 3-Methylbutanoyl-CoA <=> 3-Methylcrotonyl-CoA. 3-Methylbutanoyl-CoA + FAD <=> 3-Methylcrotonyl-CoA + FADH2 (R04095, EC 1.3.8.4, 1.3.8.7). Catalysed by acyl-CoA dehydrogenase: 127845010; isovaleryl-CoA dehydrogenase: 127866064.
6) 3-Methylcrotonyl-CoA <=> 3-Methylglutaconyl-CoA. ATP + 3-Methylcrotonyl-CoA + HCO3- <=> ADP + Orthophosphate + 3-Methylglutaconyl-CoA (R04138, EC 6.4.1.4). Catalysed by 3-methylcrotonyl-CoA carboxylase alpha subunit: 127871458; 3-methylcrotonyl-CoA carboxylase beta subunit: 127874186, 127876487, 127878258.
7) 3-Methylglutaconyl-CoA <=> (S)-3-Hydroxy-3-methylglutaryl-CoA. (S)-3-Hydroxy-3-methylglutaryl-CoA <=> 3-Methylglutaconyl-CoA + H2O (R02085, EC 4.2.1.18). Catalysed by methylglutaconyl-CoA hydratase: 127880921.
8) (S)-3-Hydroxy-3-methylglutaryl-CoA <=> Acetoacetate. (S)-3-Hydroxy-3-methylglutaryl-CoA <=> Acetyl-CoA + Acetoacetate (R01360, EC 4.1.3.4). Catalysed by hydroxymethylglutaryl-CoA lyase: 127857017.

## Gluconeogenesis, oxaloacetate => fructose-6P (module M00003, complete in this genome)
1) Oxaloacetate <=> Phosphoenolpyruvate. GTP + Oxaloacetate <=> GDP + Phosphoenolpyruvate + CO2 (R00431, EC 4.1.1.32). Catalysed by phosphoenolpyruvate carboxykinase (GTP): 127831675, 127846489, 127846490. Alternatively: ITP + Oxaloacetate <=> IDP + Phosphoenolpyruvate + CO2 (R00726, EC 4.1.1.32). Catalysed by phosphoenolpyruvate carboxykinase (GTP): 127831675, 127846489, 127846490.
2) Phosphoenolpyruvate <=> 2-Phospho-D-glycerate. Reaction R00658 (127843001, 127879808), as in step 9 of module M00001.
3) 2-Phospho-D-glycerate <=> 3-Phospho-D-glycerate. Reaction R01518 (127841172), as in step 8 of module M00001.
4) 3-Phospho-D-glycerate <=> 3-Phospho-D-glyceroyl phosphate. Reaction R01512 (127877964), as in step 7 of module M00001.
5) 3-Phospho-D-glyceroyl phosphate <=> D-Glyceraldehyde 3-phosphate. Reaction R01061 (127832413), as in step 6 of module M00001.
6) D-Glyceraldehyde 3-phosphate <=> Glycerone phosphate. Reaction R01015 (127832059), as in step 5 of module M00001.
7) Glycerone phosphate + D-Glyceraldehyde 3-phosphate <=> D-Fructose 1,6-bisphosphate. Reaction R01068 (127852125, 127853364), as in step 4 of module M00001.
8) D-Fructose 1,6-bisphosphate <=> D-Fructose 6-phosphate. D-Fructose 1,6-bisphosphate + H2O <=> D-Fructose 6-phosphate + Orthophosphate (R00762, EC 3.1.3.11). Catalysed by fructose-1,6-bisphosphatase I: 127879523, 127879524.

## Adenine ribonucleotide degradation, AMP => Urate (module M00958, complete in this genome)
1) AMP <=> IMP. AMP + H2O <=> IMP + Ammonia (R00181, EC 3.5.4.6). Catalysed by AMP deaminase: 127860348.
2) IMP <=> Inosine. IMP + H2O <=> Inosine + Orthophosphate (R01126, EC 3.1.3.5). Catalysed by 5'-nucleotidase: 127840975, 127843595, 127848211, 127868164; 5'-nucleotidase: 127850985, 127851399, 127851715.
3) From the substrate of step 1: AMP <=> Adenosine. AMP + H2O <=> Adenosine + Orthophosphate (R00183, EC 3.1.3.5). Catalysed by 5'-nucleotidase: 127840975, 127843595, 127848211, 127868164; 5'-nucleotidase: 127850985, 127851399, 127851715.
4) Adenosine <=> Inosine. Adenosine + H2O <=> Inosine + Ammonia (R01560, EC 3.5.4.4). Catalysed by adenosine deaminase: 127851066; adenosine deaminase CECR1: 127851670.
5) Inosine <=> Hypoxanthine. Inosine + Orthophosphate <=> Hypoxanthine + alpha-D-Ribose 1-phosphate (R01863, EC 2.4.2.1). Catalysed by purine-nucleoside phosphorylase: 127882011.
6) Hypoxanthine <=> Xanthine. Hypoxanthine + NAD+ + H2O <=> Xanthine + NADH + H+ (R01768, EC 1.17.1.4). Catalysed by xanthine dehydrogenase/oxidase: 127852722, 127852926, 127865162, 127871794, 127877386. Alternatively: Hypoxanthine + Oxygen + H2O <=> Xanthine + Hydrogen peroxide (R01769, EC 1.17.3.2). Catalysed by xanthine dehydrogenase/oxidase: 127852722, 127852926, 127865162, 127871794, 127877386.
7) Xanthine <=> Urate. Xanthine + NAD+ + H2O <=> Urate + NADH + H+ (R02103, EC 1.17.1.4). Catalysed by xanthine dehydrogenase/oxidase: 127852722, 127852926, 127865162, 127871794, 127877386. Alternatively: Xanthine + H2O + Oxygen <=> Urate + Hydrogen peroxide (R02107, EC 1.17.3.2). Catalysed by xanthine dehydrogenase/oxidase: 127852722, 127852926, 127865162, 127871794, 127877386.

## Deoxyribonucleotide biosynthesis, ADP/GDP/CDP/UDP => dATP/dGTP/dCTP/dUTP (module M00053, complete in this genome)
1) ADP <=> dADP. dADP + Thioredoxin disulfide + H2O <=> Thioredoxin + ADP (R02017, EC 1.17.4.1). Catalysed by ribonucleoside-diphosphate reductase subunit M1: 127879234; ribonucleoside-diphosphate reductase subunit M2: 127861616.
2) dADP <=> dATP. ATP + dADP <=> ADP + dATP (R01137, EC 2.7.4.6). Catalysed by nucleoside-diphosphate kinase: 127833368, 127872330, 127876784, 127876898; adenylate/nucleoside-diphosphate kinase: 127851448.
3) New starting compound: GDP <=> dGDP. dGDP + Thioredoxin disulfide + H2O <=> GDP + Thioredoxin (R02019, EC 1.17.4.1). Catalysed by ribonucleoside-diphosphate reductase subunit M1: 127879234; ribonucleoside-diphosphate reductase subunit M2: 127861616.
4) dGDP <=> dGTP. ATP + dGDP <=> ADP + dGTP (R01857, EC 2.7.4.6). Catalysed by nucleoside-diphosphate kinase: 127833368, 127872330, 127876784, 127876898; adenylate/nucleoside-diphosphate kinase: 127851448.
5) New starting compound: CDP <=> dCDP. dCDP + Thioredoxin disulfide + H2O <=> Thioredoxin + CDP (R02024, EC 1.17.4.1). Catalysed by ribonucleoside-diphosphate reductase subunit M1: 127879234; ribonucleoside-diphosphate reductase subunit M2: 127861616.
6) dCDP <=> dCTP. ATP + dCDP <=> ADP + dCTP (R02326, EC 2.7.4.6). Catalysed by nucleoside-diphosphate kinase: 127833368, 127872330, 127876784, 127876898; adenylate/nucleoside-diphosphate kinase: 127851448.
7) New starting compound: UDP <=> dUDP. dUDP + Thioredoxin disulfide + H2O <=> Thioredoxin + UDP (R02018, EC 1.17.4.1). Catalysed by ribonucleoside-diphosphate reductase subunit M1: 127879234; ribonucleoside-diphosphate reductase subunit M2: 127861616.
8) dUDP <=> dUTP. ATP + dUDP <=> ADP + dUTP (R02331, EC 2.7.4.6). Catalysed by nucleoside-diphosphate kinase: 127833368, 127872330, 127876784, 127876898; adenylate/nucleoside-diphosphate kinase: 127851448.

## Heparan sulfate degradation (module M00078, complete in this genome)
1) Heparan sulfate <=> (GlcA)2 (GlcN)1 (GlcNAc)1 (LIdoA)1 (S)4. Heparan sulfate + H2O <=> Heparan sulfate + G13034 (R07811, EC 3.2.1.166). Catalysed by heparanase: 127841833.
2) (GlcA)2 (GlcN)1 (GlcNAc)1 (LIdoA)1 (S)4 <=> (GlcA)2 (GlcN)1 (GlcNAc)1 (LIdoA)1 (S)3. G13034 + H2O <=> G13035 + Sulfate (R07812, EC 3.1.6.13). Catalysed by iduronate 2-sulfatase: 127835673, 127842995, 127845876, 127859789, 127859800, 127860871, 127860873, 127860910, 127875992, 127877713, 127878101, 127879459.
3) (GlcA)2 (GlcN)1 (GlcNAc)1 (LIdoA)1 (S)3 <=> (GlcA)2 (GlcN)1 (GlcNAc)1 (S)3. G13035 + H2O <=> G13036 + L-Iduronic acid (R07813, EC 3.2.1.76). Catalysed by L-iduronidase: 127856864, 127858422.
4) (GlcA)2 (GlcN)1 (GlcNAc)1 (S)3 <=> (GlcA)2 (GlcN)1 (GlcNAc)1 (S)2. G13036 + H2O <=> G13037 + Sulfate (R07814, EC 3.10.1.1). Catalysed by N-sulfoglucosamine sulfohydrolase: 127866874, 127871396, 127874098.
5) (GlcA)2 (GlcN)1 (GlcNAc)1 (S)2 <=> (GlcA)2 (GlcNAc)2 (S)2. Acetyl-CoA + G13037 <=> CoA + G13038 (R07815, EC 2.3.1.78). Catalysed by heparan-alpha-glucosaminide N-acetyltransferase: 127855926, 127856117, 127856120, 127868561, 127868922.
6) (GlcA)2 (GlcNAc)2 (S)2 <=> (GlcA)2 (GlcNAc)1 (S)2. G13038 + H2O <=> G13039 + N-Acetyl-D-glucosamine (R07816, EC 3.2.1.50). Catalysed by alpha-N-acetylglucosaminidase: 127837779, 127868847.
7) (GlcA)2 (GlcNAc)1 (S)2 <=> (GlcA)2 (GlcNAc)1 (S)1. Reaction R07817. No gene is listed for this step.
8) (GlcA)2 (GlcNAc)1 (S)1 <=> (GlcA)1 (GlcNAc)1 (S)1. G13040 + H2O <=> G09660 + D-Glucuronate (R07818, EC 3.2.1.31). Catalysed by beta-glucuronidase: 127833553.
9) (GlcA)1 (GlcNAc)1 (S)1 <=> (GlcA)1 (GlcNAc)1. G09660 + H2O <=> G02632 + Sulfate (R07819, EC 3.1.6.14). Catalysed by N-acetylglucosamine-6-sulfatase: 127833955, 127871205.

## beta-Oxidation, peroxisome, VLCFA (module M00861, complete in this genome)
1) (6Z,9Z,12Z,15Z,18Z,21Z)-Tetracosahexaenoyl-CoA => (2E,6Z,9Z,12Z,15Z,18Z,21Z)-Tetracosaheptaenoyl-CoA. (6Z,9Z,12Z,15Z,18Z,21Z)-Tetracosahexaenoyl-CoA + Oxygen <=> (2E,6Z,9Z,12Z,15Z,18Z,21Z)-Tetracosaheptaenoyl-CoA + Hydrogen peroxide (R07934, EC 1.3.3.6). Catalysed by acyl-CoA oxidase: 127848339, 127855383, 127882046.
2) (2E,6Z,9Z,12Z,15Z,18Z,21Z)-Tetracosaheptaenoyl-CoA => (3R,6Z,9Z,12Z,15Z,18Z,21Z)-3-Hydroxytetracosahexaenoyl-CoA. (3R,6Z,9Z,12Z,15Z,18Z,21Z)-3-Hydroxytetracosahexaenoyl-CoA <=> (2E,6Z,9Z,12Z,15Z,18Z,21Z)-Tetracosaheptaenoyl-CoA + H2O (R07935, EC 4.2.1.119). Catalysed by (3R)-3-hydroxyacyl-CoA dehydrogenase / 3a,7a,12a-trihydroxy-5b-cholest-24-enoyl-CoA hydratase / enoyl-CoA hydratase 2: 127875952.
3) (3R,6Z,9Z,12Z,15Z,18Z,21Z)-3-Hydroxytetracosahexaenoyl-CoA => (6Z,9Z,12Z,15Z,18Z,21Z)-3-Oxotetracosahexaenoyl-CoA. (3R,6Z,9Z,12Z,15Z,18Z,21Z)-3-Hydroxytetracosahexaenoyl-CoA + NAD+ <=> (6Z,9Z,12Z,15Z,18Z,21Z)-3-Oxotetracosahexaenoyl-CoA + NADH + H+ (R07936, EC 1.1.1.-). Catalysed by (3R)-3-hydroxyacyl-CoA dehydrogenase / 3a,7a,12a-trihydroxy-5b-cholest-24-enoyl-CoA hydratase / enoyl-CoA hydratase 2: 127875952.
4) (6Z,9Z,12Z,15Z,18Z,21Z)-3-Oxotetracosahexaenoyl-CoA => (4Z,7Z,10Z,13Z,16Z,19Z)-Docosahexaenoyl-CoA. (4Z,7Z,10Z,13Z,16Z,19Z)-Docosahexaenoyl-CoA + Acetyl-CoA <=> CoA + (6Z,9Z,12Z,15Z,18Z,21Z)-3-Oxotetracosahexaenoyl-CoA (R07937, EC 2.3.1.16, 2.3.1.176). Catalysed by acetyl-CoA acyltransferase 1: 127855352, 127856119; sterol carrier protein 2: 127861931, 127877757.
5) New starting compound: (6Z,9Z,12Z,15Z,18Z)-Tetracosapentaenoyl-CoA => (2E,6Z,9Z,12Z,15Z,18Z)-Tetracosahexaenoyl-CoA. (6Z,9Z,12Z,15Z,18Z)-Tetracosapentaenoyl-CoA + Oxygen <=> (2E,6Z,9Z,12Z,15Z,18Z)-Tetracosahexaenoyl-CoA + Hydrogen peroxide (R07950, EC 1.3.3.6). Catalysed by acyl-CoA oxidase: 127848339, 127855383, 127882046.
6) (2E,6Z,9Z,12Z,15Z,18Z)-Tetracosahexaenoyl-CoA => (3R,6Z,9Z,12Z,15Z,18Z)-3-Hydroxytetracosapentaenoyl-CoA. (3R,6Z,9Z,12Z,15Z,18Z)-3-Hydroxytetracosapentaenoyl-CoA <=> (2E,6Z,9Z,12Z,15Z,18Z)-Tetracosahexaenoyl-CoA + H2O (R07951, EC 4.2.1.119). Catalysed by (3R)-3-hydroxyacyl-CoA dehydrogenase / 3a,7a,12a-trihydroxy-5b-cholest-24-enoyl-CoA hydratase / enoyl-CoA hydratase 2: 127875952.
7) (3R,6Z,9Z,12Z,15Z,18Z)-3-Hydroxytetracosapentaenoyl-CoA => (6Z,9Z,12Z,15Z,18Z)-3-Oxotetracosapentaenoyl-CoA. (3R,6Z,9Z,12Z,15Z,18Z)-3-Hydroxytetracosapentaenoyl-CoA + NAD+ <=> (6Z,9Z,12Z,15Z,18Z)-3-Oxotetracosapentaenoyl-CoA + NADH + H+ (R07952, EC 1.1.1.-). Catalysed by (3R)-3-hydroxyacyl-CoA dehydrogenase / 3a,7a,12a-trihydroxy-5b-cholest-24-enoyl-CoA hydratase / enoyl-CoA hydratase 2: 127875952.
8) (6Z,9Z,12Z,15Z,18Z)-3-Oxotetracosapentaenoyl-CoA => (4Z,7Z,10Z,13Z,16Z)-Docosapentaenoyl-CoA. (4Z,7Z,10Z,13Z,16Z)-Docosapentaenoyl-CoA + Acetyl-CoA <=> CoA + (6Z,9Z,12Z,15Z,18Z)-3-Oxotetracosapentaenoyl-CoA (R07953, EC 2.3.1.16, 2.3.1.176). Catalysed by acetyl-CoA acyltransferase 1: 127855352, 127856119; sterol carrier protein 2: 127861931, 127877757.

## Heme biosynthesis, animals and fungi, glycine => heme (module M00868, complete in this genome)
1) Glycine <=> 5-Aminolevulinate. Succinyl-CoA + Glycine <=> 5-Aminolevulinate + CoA + CO2 (R00830, EC 2.3.1.37). Catalysed by 5-aminolevulinate synthase: 127877376.
2) 5-Aminolevulinate <=> Porphobilinogen. 2 5-Aminolevulinate <=> Porphobilinogen + 2 H2O (R00036, EC 4.2.1.24). Catalysed by porphobilinogen synthase: 127838868.
3) Porphobilinogen <=> Hydroxymethylbilane. 4 Porphobilinogen + H2O <=> Hydroxymethylbilane + 4 Ammonia (R00084, EC 2.5.1.61). Catalysed by hydroxymethylbilane synthase: 127859381, 127860916.
4) Hydroxymethylbilane <=> Uroporphyrinogen III. Hydroxymethylbilane <=> Uroporphyrinogen III + H2O (R03165, EC 4.2.1.75). Catalysed by uroporphyrinogen-III synthase: 127842823.
5) Uroporphyrinogen III <=> Coproporphyrinogen III. Uroporphyrinogen III <=> Coproporphyrinogen III + 4 CO2 (R03197, EC 4.1.1.37). Catalysed by uroporphyrinogen decarboxylase: 127862424.
6) Coproporphyrinogen III <=> Protoporphyrinogen IX. Coproporphyrinogen III + Oxygen <=> Protoporphyrinogen IX + 2 CO2 + 2 H2O (R03220, EC 1.3.3.3). Catalysed by coproporphyrinogen III oxidase: 127852337, 127852338, 127853525.
7) Protoporphyrinogen IX <=> Protoporphyrin. Protoporphyrinogen IX + 3 Oxygen <=> Protoporphyrin + 3 Hydrogen peroxide (R03222, EC 1.3.3.4). Catalysed by protoporphyrinogen/coproporphyrinogen III oxidase: 127838784, 127840070.
8) Protoporphyrin <=> Heme. Protoporphyrin + Fe2+ <=> Heme + 2 H+ (R00310, EC 4.98.1.1). Catalysed by protoporphyrin/coproporphyrin ferrochelatase: 127832035.

## NAD biosynthesis, tryptophan => quinolinate => NAD (module M00912, complete in this genome)
1) L-Tryptophan <=> L-Formylkynurenine. L-Tryptophan + Oxygen <=> L-Formylkynurenine (R00678, EC 1.13.11.11, 1.13.11.52). Catalysed by tryptophan 2,3-dioxygenase: 127878800; indoleamine 2,3-dioxygenase: 127867275, 127868168.
2) L-Formylkynurenine <=> L-Kynurenine. L-Formylkynurenine + H2O <=> Formate + L-Kynurenine (R01959, EC 3.5.1.9). Catalysed by arylformamidase: 127831297, 127850343.
3) L-Kynurenine <=> 3-Hydroxy-L-kynurenine. L-Kynurenine + Oxygen + NADPH + H+ <=> 3-Hydroxy-L-kynurenine + NADP+ + H2O (R01960, EC 1.14.13.9). Catalysed by kynurenine 3-monooxygenase: 127874977.
4) 3-Hydroxy-L-kynurenine <=> 3-Hydroxyanthranilate. 3-Hydroxy-L-kynurenine + H2O <=> 3-Hydroxyanthranilate + L-Alanine (R02668, EC 3.7.1.3). Catalysed by kynureninase: 127864478.
